Pyruvate metabolism in Lacticaseibacillus rhamnosus
Subsystem of Lactobacillus rhamnosus strain LR5 (Tjmoutinho/Lactobacillus), a genome-scale metabolic model of Lacticaseibacillus rhamnosus. It holds 9 reactions and 19 genes.
The model file names no subsystems; reactions are grouped by the subsystem or pathway that their identifiers have in BiGG, VMH, KEGG or MetaCyc, so a group may be only a fragment of its pathway.

1. (R)-Lactate:ferricytochrome-c 2-oxidoreductase, EC 1.1.2.4
   2 Cytochrome c3+ + D-Lactate ⇌ Pyruvate + 2 H+ + 2 Cytochrome c2+  (cytosol)
   Genes: 47715_._310_._peg_._147 or 47715_._310_._peg_._2094 or 47715_._310_._peg_._2507

2. Pyruvate:oxygen 2-oxidoreductase (phosphorylating), EC 1.2.3.3
   O2 + Phosphate + Pyruvate + H+ → CO2 + H2O2 + Acetylphosphate  (cytosol)
   Genes: 47715_._310_._peg_._1756 or 47715_._310_._peg_._2078

3. (R)-Lactate:NAD+ oxidoreductase, EC 1.1.1.28
   NAD + D-Lactate ⇌ NADH + Pyruvate + H+  (cytosol)
   Genes: (47715_._310_._peg_._147 or 47715_._310_._peg_._2094 or 47715_._310_._peg_._2507) or (47715_._310_._peg_._147 or 47715_._310_._peg_._2094 or 47715_._310_._peg_._2507)

4. (S)-Lactate:ferricytochrome-c 2-oxidoreductase, EC 1.1.2.3
   2 Cytochrome c3+ + L-Lactate ⇌ Pyruvate + 2 H+ + 2 Cytochrome c2+  (cytosol)
   Genes: 47715_._310_._peg_._1283 or 47715_._310_._peg_._2453 or 47715_._310_._peg_._2590 or 47715_._310_._peg_._557

5. ATP:pyruvate,phosphate phosphotransferase, EC 2.7.9.1
   ATP + Phosphate + Pyruvate ⇌ PPi + AMP + Phosphoenolpyruvate + 2 H+  (cytosol)
   Genes: 47715_._310_._peg_._2276

6. Acetyl-CoA:formate C-acetyltransferase, EC 2.3.1.54
   Acetyl-CoA + Formate ⇌ CoA + Pyruvate  (cytosol)
   Genes: 47715_._310_._peg_._1380 or 47715_._310_._peg_._1381

7. oxaloacetate carboxy-lyase (pyruvate-forming), EC 1.1.1.38, 1.1.1.40, 4.1.1.112
   Oxaloacetate + H+ → CO2 + Pyruvate  (cytosol)
   Genes: 47715_._310_._peg_._1828 or 47715_._310_._peg_._1836 or 47715_._310_._peg_._1835 or 47715_._310_._peg_._1458

8. (S)-malate:NAD+ oxidoreductase (decarboxylating), EC 1.1.1.38, 1.1.1.39
   NAD + L-Malate → NADH + CO2 + Pyruvate  (cytosol)
   Genes: 47715_._310_._peg_._669

9. (S)-lactate acetaldehyde-lyase (formate-forming), EC 4.1.2.36
   L-Lactate ⇌ Formate + Acetaldehyde  (cytosol)
   Genes: 47715_._310_._peg_._292 or 47715_._310_._peg_._7

Genes: 47715_._310_._peg_._1756, 47715_._310_._peg_._2078, 47715_._310_._peg_._147, 47715_._310_._peg_._2094, 47715_._310_._peg_._2507, 47715_._310_._peg_._1828, 47715_._310_._peg_._1836, 47715_._310_._peg_._1835, 47715_._310_._peg_._1458, 47715_._310_._peg_._1283, 47715_._310_._peg_._2453, 47715_._310_._peg_._2590, 47715_._310_._peg_._557, 47715_._310_._peg_._2276, 47715_._310_._peg_._669, 47715_._310_._peg_._292, 47715_._310_._peg_._7, 47715_._310_._peg_._1380, 47715_._310_._peg_._1381